Glutathione metabolism in Tenacibaculum dicentrarchi
Subsystem of KBase model GCF_001483385.1, a genome-scale metabolic model of Tenacibaculum dicentrarchi. It holds 3 reactions and 3 genes.
The model file names no subsystems; reactions are grouped by the subsystem or pathway that their identifiers have in BiGG, VMH, KEGG or MetaCyc, so a group may be only a fragment of its pathway.

1. L-cysteinylglycine dipeptidase (rxn00650_c0), EC 3.4.11.1, 3.4.11.2, 3.4.11.23
   H2O + Cys-Gly ⇌ Glycine + L-Cysteine  (cytosol)
   Genes: AUW17_RS01705 or AUW17_RS04495
   KEGG R00899

2. glutathione gamma-glutamylaminopeptidase (rxn00350_c0), EC 2.3.2.2, 3.4.19.13
   L-Glutamate + Cys-Gly → H2O + GSH  (cytosol)
   KEGG R00494

3. Glutathione:hydrogen-peroxide oxidoreductase (rxn00205_c0), EC 1.11.1.9
   H2O2 + 2 GSH → 2 H2O + Oxidized glutathione  (cytosol)
   Genes: AUW17_RS01785
   KEGG R00274